One subsystem of SRR22360821_bin.11 (ParkinsonLab/Chicken_microbiome), a genome-scale metabolic model of an organism or community that the file does not name: 3 reactions and 3 genes.

1. ATP:alpha-D-glucose-1-phosphate adenylyltransferase, EC 2.7.7.27
   ATP + Glucose-1-phosphate <-> PPi + ADPglucose  (cytosol)
   Genes: k141_109243_313_1392 or k141_109243_1520_2569

2. glycogen synthase (ADPGlc), EC 2.4.1.21
   ADPglucose + glycogen(n-1) -> ADP + Glycogen  (cytosol)
   Genes: k141_109243_2875_4272

3. rxn90051_c0, EC 2.4.1.21
   H2O + 4 ATP + 4 Glucose-1-phosphate -> 4 PPi + 4 ADP + glycogen(n-1)  (cytosol)
   Genes: k141_109243_2875_4272

Genes: k141_109243_313_1392, k141_109243_1520_2569, k141_109243_2875_4272

Subsystem: starch biosynthesis